Transport [c, n] in an organism or community that the file does not name
Subsystem of tarmodelcandida_based on seq (hongzhonglu/AlphaGEM), a genome-scale metabolic model of an organism or community that the file does not name. It holds 48 reactions.

- myo-inositol 1,3,4,5,6-pentakisphosphate [cytosol] ⇌ myo-inositol 1,3,4,5,6-pentakisphosphate [nucleus]. 1D-myo-inositol 1,3,4,5,6-pentakisphosphate diffusion, no gene assigned.
- 2-oxoglutarate [cytosol] ⇌ 2-oxoglutarate [nucleus]. 2-oxoglutarate transport, no gene assigned.
- acetate [cytosol] ⇌ acetate [nucleus]. acetate transport, no gene assigned.
- acetyl-CoA [cytosol] ⇌ acetyl-CoA [nucleus]. acetyl-CoA transport, no gene assigned.
- ADP [cytosol] ⇌ ADP [nucleus]. ADP transport, no gene assigned.
- AMP [nucleus] ⇌ AMP [cytosol]. AMP transport, no gene assigned.
- ATP [cytosol] ⇌ ATP [nucleus]. ATP diffusion, no gene assigned.
- bicarbonate [cytosol] ⇌ bicarbonate [nucleus]. bicarbonate transport, no gene assigned.
- CDP [cytosol] ⇌ CDP [nucleus]. CDP transport, no gene assigned.
- CO2 [nucleus] ⇌ CO2 [cytosol]. CO2 transport, no gene assigned.
- CoA [cytosol] ⇌ CoA [nucleus]. coenzyme A transport, no gene assigned.
- dADP [cytosol] ⇌ dADP [nucleus]. dADP transport, no gene assigned.
- dCDP [cytosol] ⇌ dCDP [nucleus]. dCDP transport, no gene assigned.
- deamido-NAD(+) [cytosol] ⇌ deamido-NAD(+) [nucleus]. deamino-NAD+ diffusion, no gene assigned.
- dGDP [cytosol] ⇌ dGDP [nucleus]. dGDP transport, no gene assigned.
- dUDP [cytosol] ⇌ dUDP [nucleus]. dUDP diffusion, no gene assigned.
- dUMP [cytosol] ⇌ dUMP [nucleus]. dUMP transport, no gene assigned.
- GDP [cytosol] ⇌ GDP [nucleus]. GDP transport, no gene assigned.
- H+ [cytosol] ⇌ H+ [nucleus]. H+ diffusion, no gene assigned.
- hydrogen peroxide [cytosol] ⇌ hydrogen peroxide [nucleus]. hydrogen peroxide transport, no gene assigned.
- myo-inositol hexakisphosphate [cytosol] ⇌ myo-inositol hexakisphosphate [nucleus]. inositol hexakisphosphate transport, no gene assigned.
- L-glutamate [cytosol] ⇌ L-glutamate [nucleus]. L-glutamate transport, no gene assigned.
- L-glutamine [cytosol] ⇌ L-glutamine [nucleus]. L-glutamine transport, no gene assigned.
- nicotinamide [cytosol] ⇌ nicotinamide [nucleus]. nicotinamide diffusion, no gene assigned.
- NMN [cytosol] ⇌ NMN [nucleus]. NMN transport, no gene assigned.
- UMP [cytosol] ⇌ UMP [nucleus]. UMP transport, no gene assigned.
- H2O [cytosol] ⇌ H2O [nucleus]. water diffusion, no gene assigned.
- 1-phosphatidyl-1D-myo-inositol 4,5-bisphosphate (1-16:0, 2-16:1) [nucleus] ⇌ 1-phosphatidyl-1D-myo-inositol 4,5-bisphosphate (1-16:0, 2-16:1) [cytosol]. 1-phosphatidyl-1D-myo-inositol 4,5-bisphosphate (1-16:0, 2-16:1) transport, nucleus-cytoplasm, no gene assigned.
- 1-phosphatidyl-1D-myo-inositol 4,5-bisphosphate (1-16:1, 2-16:1) [nucleus] ⇌ 1-phosphatidyl-1D-myo-inositol 4,5-bisphosphate (1-16:1, 2-16:1) [cytosol]. 1-phosphatidyl-1D-myo-inositol 4,5-bisphosphate (1-16:1, 2-16:1) transport, nucleus-cytoplasm, no gene assigned.
- 1-phosphatidyl-1D-myo-inositol 4,5-bisphosphate (1-18:0, 2-16:1) [nucleus] ⇌ 1-phosphatidyl-1D-myo-inositol 4,5-bisphosphate (1-18:0, 2-16:1) [cytosol]. 1-phosphatidyl-1D-myo-inositol 4,5-bisphosphate (1-18:0, 2-16:1) transport, nucleus-cytoplasm, no gene assigned.
- 1-phosphatidyl-1D-myo-inositol 4,5-bisphosphate (1-18:1, 2-16:1) [nucleus] ⇌ 1-phosphatidyl-1D-myo-inositol 4,5-bisphosphate (1-18:1, 2-16:1) [cytosol]. 1-phosphatidyl-1D-myo-inositol 4,5-bisphosphate (1-18:1, 2-16:1) transport, nucleus-cytoplasm, no gene assigned.
- 1-phosphatidyl-1D-myo-inositol 4,5-bisphosphate (1-16:0, 2-18:1) [nucleus] ⇌ 1-phosphatidyl-1D-myo-inositol 4,5-bisphosphate (1-16:0, 2-18:1) [cytosol]. 1-phosphatidyl-1D-myo-inositol 4,5-bisphosphate (1-16:0, 2-18:1) transport, nucleus-cytoplasm, no gene assigned.
- 1-phosphatidyl-1D-myo-inositol 4,5-bisphosphate (1-16:1, 2-18:1) [nucleus] ⇌ 1-phosphatidyl-1D-myo-inositol 4,5-bisphosphate (1-16:1, 2-18:1) [cytosol]. 1-phosphatidyl-1D-myo-inositol 4,5-bisphosphate (1-16:1, 2-18:1) transport, nucleus-cytoplasm, no gene assigned.
- 1-phosphatidyl-1D-myo-inositol 4,5-bisphosphate (1-18:0, 2-18:1) [nucleus] ⇌ 1-phosphatidyl-1D-myo-inositol 4,5-bisphosphate (1-18:0, 2-18:1) [cytosol]. 1-phosphatidyl-1D-myo-inositol 4,5-bisphosphate (1-18:0, 2-18:1) transport, nucleus-cytoplasm, no gene assigned.
- 1-phosphatidyl-1D-myo-inositol 4,5-bisphosphate (1-18:1, 2-18:1) [nucleus] ⇌ 1-phosphatidyl-1D-myo-inositol 4,5-bisphosphate (1-18:1, 2-18:1) [cytosol]. 1-phosphatidyl-1D-myo-inositol 4,5-bisphosphate (1-18:1, 2-18:1) transport, nucleus-cytoplasm, no gene assigned.
- diglyceride (1-16:0, 2-16:1) [nucleus] ⇌ diglyceride (1-16:0, 2-16:1) [cytosol]. diglyceride (1-16:0, 2-16:1) transport, nucleus-cytoplasm, no gene assigned.
- diglyceride (1-16:1, 2-16:1) [nucleus] ⇌ diglyceride (1-16:1, 2-16:1) [cytosol]. diglyceride (1-16:1, 2-16:1) transport, nucleus-cytoplasm, no gene assigned.
- diglyceride (1-18:0, 2-16:1) [nucleus] ⇌ diglyceride (1-18:0, 2-16:1) [cytosol]. diglyceride (1-18:0, 2-16:1) transport, nucleus-cytoplasm, no gene assigned.
- diglyceride (1-18:1, 2-16:1) [nucleus] ⇌ diglyceride (1-18:1, 2-16:1) [cytosol]. diglyceride (1-18:1, 2-16:1) transport, nucleus-cytoplasm, no gene assigned.
- diglyceride (1-16:0, 2-18:1) [nucleus] ⇌ diglyceride (1-16:0, 2-18:1) [cytosol]. diglyceride (1-16:0, 2-18:1) transport, nucleus-cytoplasm, no gene assigned.
- diglyceride (1-16:1, 2-18:1) [nucleus] ⇌ diglyceride (1-16:1, 2-18:1) [cytosol]. diglyceride (1-16:1, 2-18:1) transport, nucleus-cytoplasm, no gene assigned.
- diglyceride (1-18:0, 2-18:1) [nucleus] ⇌ diglyceride (1-18:0, 2-18:1) [cytosol]. diglyceride (1-18:0, 2-18:1) transport, nucleus-cytoplasm, no gene assigned.
- diglyceride (1-18:1, 2-18:1) [nucleus] ⇌ diglyceride (1-18:1, 2-18:1) [cytosol]. diglyceride (1-18:1, 2-18:1) transport, nucleus-cytoplasm, no gene assigned.
- ADP-ribose [cytosol] ⇌ ADP-ribose [nucleus]. ADP-ribose transport, no gene assigned. added after Gapfilling (PR #185); unknown transporter
- UDP [cytosol] ⇌ UDP [nucleus]. UDP transport, no gene assigned. added after Gapfilling (PR #185); unknown transporter
- TRX1 disulphide [cytosol] ⇌ TRX1 disulphide [nucleus]. TRX1 disulphide transport, no gene assigned. added after Gapfilling (PR #185); seed:rxn13406; unknown transporter
- (R)-acetoin [cytosol] + H+ [cytosol] ⇌ H+ [nucleus] + (R)-acetoin [nucleus]. (R)-acetoin transport, no gene assigned. added after Gapfilling (PR #185); unknown transporter
- S-adenosyl-L-methionine [cytosol] ⇌ S-adenosyl-L-methionine [nucleus]. S-adenosyl-L-methionine transport, no gene assigned. added after Gapfilling (PR #185); seed:rxn09784;unknown transporter